One subsystem of Results_151006_Anaerobic_0.25_iMM904_NADcorrected_1127_FTHFLm_Rintala_Anaerobic (tlawrence3/Tasmanian-Devil), a genome-scale metabolic model of Saccharomyces cerevisiae S288C: 10 reactions and 9 genes.
The model file names no subsystems; reactions are grouped by the subsystem or pathway that their identifiers have in BiGG, VMH, KEGG or MetaCyc, so a group may be only a fragment of its pathway.

reaction | equation | compartment | EC | gene rule | PMID
L aminoadipate semialdehyde dehydrogenase  NADH | L 2 Aminoadipate + ATP + H + Nicotinamide adenine dinucleotide reduced → L 2 Aminoadipate 6 semialdehyde + AMP + NAD+ + Diphosphate | cytosol | 1.2.1.31 | LYS2 and LYS5 | -
Saccharopine dehydrogenase  NADP  L glutamate forming | L 2 Aminoadipate 6 semialdehyde + L_Glutamate + H + Nicotinamide adenine dinucleotide phosphate reduced ⇌ H2O + NADP+ + L_Saccharopine | cytosol | 1.5.1.10, 1.5.1.9 | LYS9 | -
Saccharopine dehydrogenase  NAD  L lysine forming | H2O + NAD+ + L_Saccharopine ⇌ 2_Oxoglutarate + H + L_Lysine + Nicotinamide adenine dinucleotide reduced | cytosol | 1.5.1.7 | LYS1 | -
Homoserine kinase | ATP + L_Homoserine → ADP + H + O Phospho L homoserine | cytosol | 2.7.1.39 | THR1 | -
Threonine synthase | H2O + O Phospho L homoserine → Phosphate + L_Threonine | cytosol | 4.2.3.1 | THR4 | -
2 methylcitrate dehydratase  mitochondrial | 2 Hydroxybutane 1 2 4 tricarboxylate ⇌ But 1 ene 1 2 4 tricarboxylate + H2O | mitochondrion | - | - | -
Homoacontinate hydratase  mitochondrial | But 1 ene 1 2 4 tricarboxylate + H2O ⇌ Homoisocitrate | mitochondrion | 4.2.1.114, 4.2.1.36 | LYS4 | -
Homoisocitrate dehydrogenase | Homoisocitrate + NAD+ ⇌ H + Nicotinamide adenine dinucleotide reduced + Oxaloglutarate | mitochondrion | 1.1.1.155, 1.1.1.286, 1.1.1.87 | LYS12 | -
Non enzymatic reaction | H + Oxaloglutarate ⇌ 2_Oxoadipate + CO2 | mitochondrion | 1.1.1.286, 1.1.1.87 | - | -
L threonine deaminase  mitochondrial | L_Threonine → 2_Oxobutanoate + Ammonium | mitochondrion | 4.3.1.19 | ILV1 | -

Genes: LYS2, LYS5, LYS4, LYS12, THR1, LYS9, LYS1, ILV1, THR4

Subsystem: Threonine and Lysine Metabolism